AGORA2 Klebsiella pneumoniae subsp pneumoniae 1084: Vitamin B12 metabolism
Organism: Klebsiella pneumoniae subsp pneumoniae 1084
35 reactions and 25 genes.
Reactions are grouped by the subsystem they have in other AGORA2 strains.

1. Cobinamide adenyltransferase (CBIAT), EC 2.5.1.17
   ATP + Cobinamide + H+ ⇌ Adenosyl cobinamide + triphosphate(5-)  (cytoplasm)
   Genes: A79E_RS14975

2. adenosylcobinamide amidohydrolase (ADCOBASr), EC 3.5.1.90
   adenosyl-cobyric acid + 1-Aminopropan-2-ol ⇌ Adenosyl cobinamide + H2O  (cytoplasm)
   Genes: WP_004176617.1

3. Adenosyl cobinamide kinase (ADOCBIK), EC 2.7.1.156
   Adenosyl cobinamide + ATP → Adenosyl cobinamide phosphate + ADP + H+  (cytoplasm)
   Genes: A79E_RS04765 or A79E_RS21755 or WP_012737392.1 or WP_014907209.1

4. Adenosyl cobinamide phosphate guanyltransferase (ACBIPGT), EC 2.7.1.156
   Adenosyl cobinamide phosphate + GTP + H+ → Adenosine-GDP-cobinamide + Diphosphate  (cytoplasm)
   Genes: A79E_RS04765

5. Adenosylcobalamin 5-phosphate synthase (ADOCBLS), EC 3.1.3.73
   Adenosine-GDP-cobinamide + N1-(alpha-D-ribosyl)-5,6-dimethylbenzimidazole → Adenosylcobalamin + GMP + H+  (cytoplasm)
   Genes: A79E_RS08430

6. cob(I)alamin adenosyltransferase (CBLAT), EC 2.5.1.17
   ATP + Cob(I)alamin + H+ ⇌ Adenosylcobalamin + triphosphate(5-)  (cytoplasm)

7. Adenosyl cobinamide kinase (GTP) (ADOCBIK2), EC 2.7.1.156
   Adenosyl cobinamide + GTP → Adenosyl cobinamide phosphate + GDP + H+  (cytoplasm)
   Genes: A79E_RS04765 or WP_014907209.1 or A79E_RS21755 or WP_012737392.1

8. NADH cobIIalamin oxidoreductase (CBL2D), EC 1.16.1.4
   2 Cob(I)alamin + H+ + NAD+ ⇌ 2 Cob(II)alamin + NADH  (cytoplasm)
   Genes: A79E_RS04590

9. precorrin-8X methylmutase (CPC8MM), EC 5.4.1.2
   cobalt-precorrin 8 ⇌ Cobyrinate  (cytoplasm)
   Genes: A79E_RS04690 or A79E_RS18150

10. Cob(II)yrinate a,c-diamide synthase (glutamine-hydrolysing) (CYRDAS), EC 6.3.1.-
   2 ATP + Cobyrinate + 2 L-glutamine + H2O → 2 ADP + Cob(II)yrinate a,c diamide + 2 L-glutamate + H+ + Diphosphate  (cytoplasm)
   Genes: WP_014906991.1

11. cob(II)yrinic acid a,c-diamide reductase (CYRDAR), EC 1.16.8.1
   2 Cob(II)yrinate a,c diamide + NADH → 2 Cob(I)yrinate a,c diamide + H+ + NAD+  (cytoplasm)

12. cob(I)yrinic acid a,c-diamide adenosyltransferase (CYRDAAT), EC 2.5.1.17
   ATP + Cob(I)yrinate a,c diamide + H+ → Adenosyl cobyrinate diamide + triphosphate(5-)  (cytoplasm)
   Genes: A79E_RS14975

13. adenosylcobyric acid synthase (glutamine-hydrolysing) (ADCYRS), EC 6.3.5.10
   Adenosyl cobyrinate diamide + 4 ATP + 4 L-glutamine + 4 H2O → adenosyl-cobyric acid + 4 ADP + 4 L-glutamate + 4 H+ + 4 phosphate  (cytoplasm)
   Genes: A79E_RS04760

14. adenosylcobinamide-phosphate synthase (ADCPS1), EC 6.3.1.10
   adenosyl-cobyric acid + 1-Aminopropan-2-ol + ATP → Adenosyl cobinamide + ADP + H+ + phosphate  (cytoplasm)
   Genes: A79E_RS04685

15. adenosylcobinamide-phosphate synthase (ADCPS2), EC 6.3.1.10
   adenosyl-cobyric acid + D-1-Aminopropan-2-ol O-phosphate + ATP → Adenosyl cobinamide phosphate + ADP + H+ + phosphate  (cytoplasm)
   Genes: A79E_RS04685

16. Oxygen Independent coproporphyrinogen-III oxidase (CPPPGO2), EC 1.3.99.22
   2 S-Adenosyl-L-methionine + Coproporphyrinogen III → 2 CO2 + 2 5-Deoxyadenosine + 2 L-methionine + Protoporphyrinogen IX  (cytoplasm)
   Genes: A79E_RS25820

17. protoporphyrinogen oxidase (anaerobic) (PPPGO3), EC 1.3.3.4
   3 Fumarate + Protoporphyrinogen IX → Protoporphyrin + 3 Succinate  (cytoplasm)
   Genes: A79E_RS24935

18. L threonine kinase (LTHRK), EC 2.7.1.177
   ATP + L-threonine → ADP + H+ + L-Threonine O-3-phosphate  (cytoplasm)

19. threonine-phosphate decarboxylase (THRPD), EC 4.1.1.81
   H+ + L-Threonine O-3-phosphate → D-1-Aminopropan-2-ol O-phosphate + CO2  (cytoplasm)
   Genes: A79E_RS04560

20. precorrin-3B C17-methyltransferase (PC17M), EC 2.1.1.131
   S-Adenosyl-L-methionine + Precorrin 3B → S-Adenosyl-L-homocysteine + 3 H+ + Precorrin 4  (cytoplasm)
   Genes: A79E_RS04720

21. S adenosyl L methionine precorrin 1 C methyltransferase (P1CM)
   S-Adenosyl-L-methionine + Precorrin 1 ⇌ S-Adenosyl-L-homocysteine + dihydrosirohydrochlorin  (cytoplasm)
   Genes: A79E_RS05060 or A79E_RS01855

22. S adenosyl L methionine uroporphyrinogen III C methyltransferase (UPP3MT3)
   S-Adenosyl-L-methionine + Uroporphyrinogen III ⇌ S-Adenosyl-L-homocysteine + H+ + Precorrin 1  (cytoplasm)
   Genes: A79E_RS01855 or A79E_RS05060

23. precorrin-2 C20-methyltransferase (PC20M), EC 2.1.1.130
   S-Adenosyl-L-methionine + dihydrosirohydrochlorin → S-Adenosyl-L-homocysteine + H+ + Precorrin 3 A  (cytoplasm)
   Genes: A79E_RS04735

24. sirohydrochlorin dehydrogenase (NAD) (SHCHD2), EC 1.3.1.76, 2.1.1.107
   dihydrosirohydrochlorin + NAD+ → H+ + NADH + sirohydrochlorin  (cytoplasm)

25. sirohydrochlorin cobaltochelatase, irreversible (SHCHCC2), EC 4.99.1.3
   Co2+ + sirohydrochlorin → cobalt-precorrin 2 + H+  (cytoplasm)
   Genes: WP_014906996.1 or A79E_RS04730

26. precorrin-2 C20-methyltransferase (CPC2MT), EC 2.1.1.130
   S-Adenosyl-L-methionine + cobalt-precorrin 2 → S-Adenosyl-L-homocysteine + cobalt-precorrin 3 + H+  (cytoplasm)
   Genes: A79E_RS04735

27. precorrin-3B C17-methyltransferase (CPC3MT), EC 2.1.1.131
   S-Adenosyl-L-methionine + cobalt-precorrin 3 → S-Adenosyl-L-homocysteine + cobalt-precorrin 4  (cytoplasm)
   Genes: A79E_RS04720

28. precorrin-4 C11-methyltransferase (CPC4MT), EC 2.1.1.133
   S-Adenosyl-L-methionine + cobalt-precorrin 4 → S-Adenosyl-L-homocysteine + cobalt-precorrin 5 + H+  (cytoplasm)
   Genes: A79E_RS04710

29. precorrin-5 C1-methyltransferase (CPC5MT), EC 2.1.1.-
   S-Adenosyl-L-methionine + cobalt-precorrin 5 + H2O → Acetaldehyde + S-Adenosyl-L-homocysteine + cobalt-precorrin 6 + H+  (cytoplasm)

30. Precorrin-5 C1-methyltransferase, step 1 (CPC5MT1)
   cobalt-precorrin 5 + H2O → Acetaldehyde + Cobalt-precorrin-5b + H+  (cytoplasm)
   Genes: WP_004174586.1

31. sirohydrochlorin ferrochelatase (SHCHF), EC 2.1.1.107, 1.3.1.76, 4.99.1.4
   Fe2+ + sirohydrochlorin → 3 H+ + Siroheme  (cytoplasm)
   Genes: A79E_RS01855 or A79E_RS05060 or A79E_RS04730

32. precorrin-4 C11-methyltransferase (PC11M), EC 2.1.1.133
   S-Adenosyl-L-methionine + Precorrin 4 → S-Adenosyl-L-homocysteine + H+ + Precorrin 5  (cytoplasm)
   Genes: A79E_RS04710

33. precorrin-8X methylmutase (PC8XM), EC 5.4.1.2
   H+ + Precorrin 8 → Hydrogenobyrinate  (cytoplasm)
   Genes: A79E_RS04690 or A79E_RS18150

34. Hydrogenobyrinate  <=> Hydrogenobyrinate a,c diamide (R05224), EC 6.3.5.9, 6.3.5.11
   2 ATP + 2 L-glutamine + H2O + Hydrogenobyrinate → 2 ADP + 2 L-glutamate + H+ + Hydrogenobyrinate a,c diamide + Diphosphate  (cytoplasm)
   Genes: WP_014906991.1

35. alpha-ribazole 5-phosphate phosphatase (RZ5PP), EC 3.1.3.-
   N1-(5-Phospho-alpha-D-ribosyl)-5,6-dimethylbenzimidazole + H2O → phosphate + N1-(alpha-D-ribosyl)-5,6-dimethylbenzimidazole  (cytoplasm)
   Genes: A79E_RS18360

Genes: A79E_RS04765, WP_004176617.1, A79E_RS04685, A79E_RS04760, A79E_RS21755, WP_012737392.1, WP_014907209.1, A79E_RS08430, A79E_RS14975, A79E_RS04590, A79E_RS04735, A79E_RS04720, A79E_RS04710, WP_004174586.1, A79E_RS04690, A79E_RS18150, A79E_RS25820, WP_014906991.1, A79E_RS05060, A79E_RS01855, A79E_RS24935, A79E_RS18360, WP_014906996.1, A79E_RS04730, A79E_RS04560